One subsystem of Corynebacterium glutamicum ATCC 13032_GCF_000011325.1.seed (wupeng1998/PEAR), a genome-scale metabolic model of Corynebacterium glutamicum ATCC 13032: 6 reactions and 3 genes.
The model file names no subsystems; reactions are grouped by the subsystem or pathway that their identifiers have in BiGG, VMH, KEGG or MetaCyc, so a group may be only a fragment of its pathway.

1. Biotin:CoA ligase (AMP-forming), EC 6.2.1.11, 6.3.4.10, 6.3.4.11
   ATP + BIOT -> PPi + Biotinyl-5-AMP  (cytosol)
   Genes: CGL_RS03540 [WP_011265607.1]

2. Biotinyl-5'-AMP:apo-[carboxylase] ligase (AMP-forming), EC 6.3.4.10, 6.3.4.11, 6.3.4.15
   Biotinyl-5-AMP + Apo-[carboxylase] <-> AMP + H+ + Holo-[carboxylase]  (cytosol)
   Genes: CGL_RS03540 [WP_011265607.1]

3. pimelyl-[acyl-carrier protein] methyl ester hydrolase, EC 3.1.1.85
   O-[S-(6-methoxycarbonylhexanoyl)pantetheine-4'-phosphoryl]-L-serine(1-) residue + H2O -> 7-Hydroxy-7-oxoheptanoyl-[acyl-carrier protein] + Methanol  (cytosol)

4. RXN-11484, EC 2.3.1.47
   L-Alanine + H+ + 7-Hydroxy-7-oxoheptanoyl-[acyl-carrier protein] -> CO2 + 8-Amino-7-oxononanoate + ACP  (cytosol)

5. S-Adenosyl-L-methionine:8-amino-7-oxononanoate aminotransferase, EC 2.6.1.62
   S-Adenosyl-L-methionine + 8-Amino-7-oxononanoate <-> 7-8-Diaminononanoate + S-Adenosyl-4-methylthio-2-oxobutanoate  (cytosol)
   Genes: CGL_RS12995 [WP_011015243.1]

6. 7,8-Diaminononanoate:carbon-dioxide cyclo-ligase, EC 6.3.3.3
   ATP + CO2 + 7-8-Diaminononanoate -> ADP + Phosphate + 3 H+ + Dethiobiotin  (cytosol)
   Genes: bioD [WP_011015244.1]

Genes: CGL_RS03540, CGL_RS12995, bioD

Subsystem: Biotin metabolism